One subsystem of GCA_036503815.1 (dienerlab/2026_strain_course), a genome-scale metabolic model of an organism or community that the file does not name: 88 reactions and 11 genes.

1. Dodecanoyl-[acyl-carrier protein]:malonyl-CoA C-acyltransferase(decarboxylating, oxoacyl- and enoyl-reducing), EC 2.3.1.85, 2.3.1.86
   H+ + NADH + (2E)-Dodecenoyl-[acp] => NAD + Dodecanoyl-ACP  (cytosol)
   Genes: AP027764_1_2073 or AP027764_1_2174 or AP027764_1_2554 or AP027764_1_3781 or AP027764_1_778
   KEGG R04724; MetaNetX MNXR109080

2. dodecanoyl-[acyl-carrier-protein]:malonyl-[acyl-carrier-protein] C-acyltransferase (decarboxylating), EC 2.3.1.85, 2.3.1.86
   H+ + Dodecanoyl-ACP + Malonyl-acyl-carrierprotein- => CO2 + 3-oxotetradecanoyl-acp + ACP  (cytosol)
   Genes: AP027764_1_1469 or AP027764_1_2073 or AP027764_1_2174 or AP027764_1_2732 or AP027764_1_2736 or AP027764_1_3781 or AP027764_1_778
   KEGG R04726; MetaNetX MNXR109082

3. (3R)-3-Hydroxytetradecanoyl-[acyl-carrier-protein]:NADP+ oxidoreductase, EC 2.3.1.85, 2.3.1.86
   NADP + HMA <=> H+ + NADPH + 3-oxotetradecanoyl-acp  (cytosol)
   Genes: AP027764_1_2073 or AP027764_1_2174 or AP027764_1_2734 or AP027764_1_3781 or AP027764_1_778
   KEGG R04566; MetaNetX MNXR94944

4. (3R)-3-Hydroxybutanoyl-[acyl-carrier-protein] hydro-lyase, EC 4.2.1.59
   (R)-3-Hydroxybutanoyl-[acyl-carrier protein] => H2O + But-2-enoyl-[acyl-carrier protein]  (cytosol)
   Genes: AP027764_1_2879 or AP027764_1_3636
   KEGG R04428; MetaNetX MNXR94886

5. Butyryl-[acyl-carrier protein]:malonyl-CoA C-acyltransferase(decarboxylating, oxoacyl- and enoyl-reducing), EC 2.3.1.85, 2.3.1.86
   H+ + NADH + But-2-enoyl-[acyl-carrier protein] => NAD + Butyryl-ACP  (cytosol)
   Genes: AP027764_1_2073 or AP027764_1_2174 or AP027764_1_2554 or AP027764_1_3781 or AP027764_1_778
   KEGG R04429; MetaNetX MNXR108883

6. butyryl-[acyl-carrier protein]:malonyl-[acyl-carrier-protein] C-acyltransferase (decarboxylating), EC 2.3.1.85, 2.3.1.86
   H+ + Butyryl-ACP + Malonyl-acyl-carrierprotein- => CO2 + 3-Oxohexanoyl-[acp] + ACP  (cytosol)
   Genes: AP027764_1_1469 or AP027764_1_2073 or AP027764_1_2174 or AP027764_1_2732 or AP027764_1_2736 or AP027764_1_3781 or AP027764_1_778
   KEGG R04952; MetaNetX MNXR109245

7. (3R)-3-Hydroxyhexanoyl-[acyl-carrier-protein]:NADP+ oxidoreductase, EC 2.3.1.85, 2.3.1.86
   NADP + D-3-Hydroxyhexanoyl-[acp] <=> H+ + NADPH + 3-Oxohexanoyl-[acp]  (cytosol)
   Genes: AP027764_1_2073 or AP027764_1_2174 or AP027764_1_2734 or AP027764_1_3781 or AP027764_1_778
   KEGG R04953; MetaNetX MNXR94952

8. Butyryl-[acyl-carrier protein]:malonyl-CoA C-acyltransferase(decarboxylating, oxoacyl- and enoyl-reducing and thioester-hydrolysing), EC 1.3.1.10, 1.3.1.104, 1.3.1.39
   H+ + NADPH + But-2-enoyl-[acyl-carrier protein] => NADP + Butyryl-ACP  (cytosol)
   Genes: AP027764_1_2554
   KEGG R04430; MetaNetX MNXR108884

9. 3-hydroxyacyl-[acyl-carrier-protein] dehydratase (n-C4:0), EC 4.2.1.59
   (R)-3-Hydroxyacyl-[acyl-carrier protein] <=> H2O + But-2-enoyl-[acyl-carrier protein]  (cytosol)
   Genes: AP027764_1_2879 or AP027764_1_3636

10. (3R)-3-Hydroxybutanoyl-[acyl-carrier-protein] hydro-lyase, EC 2.3.1.85, 2.3.1.86
   D-3-Hydroxyhexanoyl-[acp] <=> H2O + (2E)-Hexenoyl-[acp]  (cytosol)
   Genes: AP027764_1_2073 or AP027764_1_2174 or AP027764_1_2879 or AP027764_1_3636 or AP027764_1_3781 or AP027764_1_778
   KEGG R04954; MetaNetX MNXR94887

11. Hexanoyl-[acyl-carrier protein]:malonyl-CoA C-acyltransferase(decarboxylating, oxoacyl- and enoyl-reducing), EC 2.3.1.85, 2.3.1.86
   H+ + NADH + (2E)-Hexenoyl-[acp] => NAD + Hexanoyl-ACP  (cytosol)
   Genes: AP027764_1_2073 or AP027764_1_2174 or AP027764_1_2554 or AP027764_1_3781 or AP027764_1_778
   KEGG R04955; MetaNetX MNXR109246

12. hexanoyl-[acyl-carrier protein]:malonyl-[acyl-carrier-protein] C-acyltransferase (decarboxylating), EC 2.3.1.85, 2.3.1.86
   H+ + Hexanoyl-ACP + Malonyl-acyl-carrierprotein- => CO2 + 3-oxooctanoyl-acp + ACP  (cytosol)
   Genes: AP027764_1_1469 or AP027764_1_2073 or AP027764_1_2174 or AP027764_1_2732 or AP027764_1_2736 or AP027764_1_3781 or AP027764_1_778
   KEGG R04957; MetaNetX MNXR109248

13. (3R)-3-Hydroxyoctanoyl-[acyl-carrier-protein]:NADP+ oxidoreductase, EC 2.3.1.85, 2.3.1.86
   NADP + (R)-3-Hydroxyoctanoyl-[acyl-carrier protein] <=> H+ + NADPH + 3-oxooctanoyl-acp  (cytosol)
   Genes: AP027764_1_2073 or AP027764_1_2174 or AP027764_1_2734 or AP027764_1_3781 or AP027764_1_778
   KEGG R04536; MetaNetX MNXR94953

14. Hexanoyl-[acyl-carrier protein]:oxoacyl- and enoyl-reducing and thioester-hydrolysing), EC 2.3.1.85, 2.3.1.86
   H+ + NADPH + (2E)-Hexenoyl-[acp] => NADP + Hexanoyl-ACP  (cytosol)
   Genes: AP027764_1_2073 or AP027764_1_2174 or AP027764_1_2554 or AP027764_1_3781 or AP027764_1_778
   KEGG R04956; MetaNetX MNXR109247

15. (3R)-3-Hydroxypalmitoyl-[acyl-carrier-protein] hydro-lyase, EC 2.3.1.85, 2.3.1.86
   R-3-hydroxypalmitoyl-acyl-carrierprotein- <=> H2O + (2E)-Hexadecenoyl-[acp]  (cytosol)
   Genes: AP027764_1_2073 or AP027764_1_2174 or AP027764_1_2879 or AP027764_1_3636 or AP027764_1_3781 or AP027764_1_778
   KEGG R04544; MetaNetX MNXR94881

16. Hexadecanoyl-[acyl-carrier protein]:malonyl-CoA C-acyltransferase(decarboxylating, oxoacyl- and enoyl-reducing), EC 2.3.1.85, 2.3.1.86
   H+ + NADH + (2E)-Hexadecenoyl-[acp] => NAD + hexadecanoyl-acp  (cytosol)
   Genes: AP027764_1_2073 or AP027764_1_2174 or AP027764_1_2554 or AP027764_1_3781 or AP027764_1_778
   KEGG R04969; MetaNetX MNXR109258

17. Hexadecanoyl-[acyl-carrier protein:malonyl-CoA C-acyltransferase(decarboxylating, oxoacyl- and enoyl-reducing and thioester-hydrolysing), EC 2.3.1.85, 2.3.1.86
   H+ + NADPH + (2E)-Hexadecenoyl-[acp] => NADP + hexadecanoyl-acp  (cytosol)
   Genes: AP027764_1_2073 or AP027764_1_2174 or AP027764_1_2554 or AP027764_1_3781 or AP027764_1_778
   KEGG R04970; MetaNetX MNXR109259

18. trans hexadecenoyl-[acp] reductase, EC 1.3.1.9
   H+ + NADH + (2E)-Hexadecenoyl-[acp] => NAD + Palmitoyl-ACP  (cytosol)
   Genes: AP027764_1_2554

19. 3-oxoacyl-[acyl-carrier-protein] synthase (n-C18:0), EC 2.3.1.179, 2.3.1.41
   H+ + Malonyl-acyl-carrierprotein- + Palmitoyl-ACP => CO2 + ACP + 3-Oxooctadecanoyl-[acyl-carrier protein]  (cytosol)
   Genes: AP027764_1_1469 or AP027764_1_2732

20. 3-oxoacyl-[acyl-carrier-protein] reductase (n-C18:0), EC 1.1.1.100
   H+ + NADPH + 3-Oxooctadecanoyl-[acyl-carrier protein] <=> NADP + R-3-Hydroxyoctadecanoyl-acyl-carrierprotein-  (cytosol)
   Genes: AP027764_1_2734

21. 3-hydroxyacyl-[acyl-carrier-protein] dehydratase (n-C18:0), EC 4.2.1.59
   R-3-Hydroxyoctadecanoyl-acyl-carrierprotein- => H2O + trans-octadec-2-enoyl-[acyl-carrier protein]  (cytosol)
   Genes: AP027764_1_2879 or AP027764_1_3636
   KEGG R07764; MetaNetX MNXR94883

22. trans hexadecenoyl-[acp] reductase (NADPH, B-specific), EC 1.3.1.10, 1.3.1.104, 1.3.1.39
   H+ + NADPH + (2E)-Hexadecenoyl-[acp] <=> NADP + Palmitoyl-ACP  (cytosol)
   Genes: AP027764_1_2554

23. (3R)-3-Hydroxybutanoyl-[acyl-carrier-protein] hydro-lyase, EC 2.3.1.85, 2.3.1.86
   (R)-3-Hydroxyoctanoyl-[acyl-carrier protein] => H2O + (2E)-Octenoyl-[acp]  (cytosol)
   Genes: AP027764_1_2073 or AP027764_1_2174 or AP027764_1_2879 or AP027764_1_3636 or AP027764_1_3781 or AP027764_1_778
   KEGG R04537; MetaNetX MNXR94888

24. Octanoyl-[acyl-carrier protein]:malonyl-CoA C-acyltransferase(decarboxylating, oxoacyl- and enoyl-reducing), EC 2.3.1.85, 2.3.1.86
   H+ + NADH + (2E)-Octenoyl-[acp] => NAD + Octanoyl-ACP  (cytosol)
   Genes: AP027764_1_2073 or AP027764_1_2174 or AP027764_1_2554 or AP027764_1_3781 or AP027764_1_778
   KEGG R04958; MetaNetX MNXR109249

25. Octanoyl-[acyl-carrier protein]:malonyl-[acyl-carrier-protein] C-acyltransferase (decarboxylating), EC 2.3.1.85, 2.3.1.86
   H+ + Octanoyl-ACP + Malonyl-acyl-carrierprotein- => CO2 + 3-oxodecanoyl-acp + ACP  (cytosol)
   Genes: AP027764_1_1469 or AP027764_1_2073 or AP027764_1_2174 or AP027764_1_2732 or AP027764_1_2736 or AP027764_1_3781 or AP027764_1_778
   KEGG R04960; MetaNetX MNXR109251

26. (3R)-3-Hydroxydecanoyl-[acyl-carrier-protein]:NADP+ oxidoreductase, EC 2.3.1.85, 2.3.1.86
   H+ + NADPH + 3-oxodecanoyl-acp => NADP + (R)-3-Hydroxydecanoyl-[acyl-carrier protein]  (cytosol)
   Genes: AP027764_1_2073 or AP027764_1_2174 or AP027764_1_2734 or AP027764_1_3781 or AP027764_1_778
   KEGG R04534; MetaNetX MNXR94941

27. (3R)-3-Hydroxybutanoyl-[acyl-carrier-protein] hydro-lyase, EC 2.3.1.85, 2.3.1.86
   (R)-3-Hydroxydecanoyl-[acyl-carrier protein] <=> H2O + (2E)-Decenoyl-[acp]  (cytosol)
   Genes: AP027764_1_2073 or AP027764_1_2174 or AP027764_1_2879 or AP027764_1_3636 or AP027764_1_3781 or AP027764_1_778
   KEGG R04535; MetaNetX MNXR94876

28. Decanoyl-[acyl-carrier protein]:malonyl-CoA C-acyltransferase(decarboxylating, oxoacyl- and enoyl-reducing), EC 2.3.1.85, 2.3.1.86
   H+ + NADH + (2E)-Decenoyl-[acp] => NAD + Decanoyl-ACP  (cytosol)
   Genes: AP027764_1_2073 or AP027764_1_2174 or AP027764_1_2554 or AP027764_1_3781 or AP027764_1_778
   KEGG R04961; MetaNetX MNXR109252

29. Decanoyl-[acyl-carrier protein]:malonyl-[acyl-carrier-protein] C-acyltransferase (decarboxylating), EC 2.3.1.85, 2.3.1.86
   H+ + Decanoyl-ACP + Malonyl-acyl-carrierprotein- => CO2 + 3-oxododecanoyl-acp + ACP  (cytosol)
   Genes: AP027764_1_1469 or AP027764_1_2073 or AP027764_1_2174 or AP027764_1_2732 or AP027764_1_2736 or AP027764_1_3781 or AP027764_1_778
   KEGG R04963; MetaNetX MNXR109254

30. (3R)-3-Hydroxydodecanoyl-[acyl-carrier-protein]:NADP+ oxidoreductase, EC 2.3.1.85, 2.3.1.86
   NADP + D-3-Hydroxydodecanoyl-[acp] <=> H+ + NADPH + 3-oxododecanoyl-acp  (cytosol)
   Genes: AP027764_1_2073 or AP027764_1_2174 or AP027764_1_2734 or AP027764_1_3781 or AP027764_1_778
   KEGG R04964; MetaNetX MNXR94942

31. Decanoyl-[acyl-carrier protein]:malonyl-CoA C-acyltransferase(decarboxylating, oxoacyl- and enoyl-reducing and thioester-hydrolysing), EC 2.3.1.85, 2.3.1.86
   H+ + NADPH + (2E)-Decenoyl-[acp] => NADP + Decanoyl-ACP  (cytosol)
   Genes: AP027764_1_2073 or AP027764_1_2174 or AP027764_1_2554 or AP027764_1_3781 or AP027764_1_778
   KEGG R04962; MetaNetX MNXR109253

32. Octanoyl-[acyl-carrier protein]:malonyl-CoA C-acyltransferase(decarboxylating, oxoacyl- and enoyl-reducing and thioester-hydrolysing), EC 2.3.1.85, 2.3.1.86
   H+ + NADPH + (2E)-Octenoyl-[acp] => NADP + Octanoyl-ACP  (cytosol)
   Genes: AP027764_1_2073 or AP027764_1_2174 or AP027764_1_2554 or AP027764_1_3781 or AP027764_1_778
   KEGG R04959; MetaNetX MNXR109250

33. (3R)-3-Hydroxypalmitoyl-[acyl-carrier-protein] hydro-lyase, EC 2.3.1.85, 2.3.1.86
   HMA <=> H2O + (2E)-Tetradecenoyl-[acp]  (cytosol)
   Genes: AP027764_1_2073 or AP027764_1_2174 or AP027764_1_2879 or AP027764_1_3636 or AP027764_1_3781 or AP027764_1_778
   KEGG R04568; MetaNetX MNXR94879

34. Tetradecanoyl-[acyl-carrier protein]:malonyl-CoA C-acyltransferase(decarboxylating, oxoacyl- and enoyl-reducing), EC 2.3.1.85, 2.3.1.86
   H+ + NADH + (2E)-Tetradecenoyl-[acp] => NAD + Myristoyl-ACP  (cytosol)
   Genes: AP027764_1_2073 or AP027764_1_2174 or AP027764_1_2554 or AP027764_1_3781 or AP027764_1_778
   KEGG R04966; MetaNetX MNXR109255

35. Tetradecanoyl-[acyl-carrier protein]:malonyl-[acyl-carrier-protein] C-acyltransferase (decarboxylating), EC 2.3.1.85, 2.3.1.86
   H+ + Myristoyl-ACP + Malonyl-acyl-carrierprotein- => CO2 + 3-oxohexadecanoyl-acp + ACP  (cytosol)
   Genes: AP027764_1_1469 or AP027764_1_2073 or AP027764_1_2174 or AP027764_1_2732 or AP027764_1_2736 or AP027764_1_3781 or AP027764_1_778
   KEGG R04968; MetaNetX MNXR109257

36. (3R)-3-Hydroxypalmitoyl-[acyl-carrier-protein]:NADP+ oxidoreductase, EC 2.3.1.85, 2.3.1.86
   NADP + R-3-hydroxypalmitoyl-acyl-carrierprotein- <=> H+ + NADPH + 3-oxohexadecanoyl-acp  (cytosol)
   Genes: AP027764_1_2073 or AP027764_1_2174 or AP027764_1_2734 or AP027764_1_3781 or AP027764_1_778
   KEGG R04543; MetaNetX MNXR94946

37. Tetradecanoyl-[acyl-carrier protein]:malonyl-CoA C-acyltransferase(decarboxylating, oxoacyl- and enoyl-reducing and thioester-hydrolysing), EC 2.3.1.85, 2.3.1.86
   H+ + NADPH + (2E)-Tetradecenoyl-[acp] => NADP + Myristoyl-ACP  (cytosol)
   Genes: AP027764_1_2073 or AP027764_1_2174 or AP027764_1_2554 or AP027764_1_3781 or AP027764_1_778
   KEGG R04967; MetaNetX MNXR109256

38. (3R)-3-Hydroxybutanoyl-[acyl-carrier protein]:NADP+ oxidoreductase, EC 2.3.1.85, 2.3.1.86
   NADP + (R)-3-Hydroxybutanoyl-[acyl-carrier protein] <=> H+ + NADPH + Acetoacetyl-ACP  (cytosol)
   Genes: AP027764_1_2073 or AP027764_1_2174 or AP027764_1_2734 or AP027764_1_3781 or AP027764_1_778
   KEGG R04533; MetaNetX MNXR94951

39. Acyl-[acyl-carrier-protein]:malonyl-[acyl-carrier-protein] C-acyltransferase (decarboxylating), EC 2.3.1.85, 2.3.1.86
   H+ + Malonyl-acyl-carrierprotein- + Acetyl-ACP => CO2 + Acetoacetyl-ACP + ACP  (cytosol)
   Genes: AP027764_1_1469 or AP027764_1_2073 or AP027764_1_2174 or AP027764_1_2732 or AP027764_1_2736 or AP027764_1_3781 or AP027764_1_778
   KEGG R04355; MetaNetX MNXR100912

40. Dodecanoyl-[acyl-carrier protein]: malonyl-CoA C-acyltransferase(decarboxylating, oxoacyl- and enoyl-reducing and thioester-hydrolysing), EC 2.3.1.85, 2.3.1.86
   H+ + NADPH + (2E)-Dodecenoyl-[acp] => NADP + Dodecanoyl-ACP  (cytosol)
   Genes: AP027764_1_2073 or AP027764_1_2174 or AP027764_1_2554 or AP027764_1_3781 or AP027764_1_778
   KEGG R04725; MetaNetX MNXR109081

41. 4-methyl-3-oxo-hexanoyl-ACP:NADP+ oxidoreductase, EC 1.1.1.100
   H+ + NADPH + 4-methyl-3-oxo-hexanoyl-ACP <=> NADP + 4-methyl-3-hydroxy-hexanoyl-ACP  (cytosol)
   Genes: AP027764_1_2734

42. 6-methyl-3-oxo-octanoyl-ACP:NADP+ oxidoreductase, EC 1.1.1.100
   H+ + NADPH + 6-methyl-3-oxo-octanoyl-ACP <=> NADP + 6-methyl-3-hydroxy-octanoyl-ACP  (cytosol)
   Genes: AP027764_1_2734

43. 8-methyl-3-oxo-decanoyl-ACP:NADP+ oxidoreductase, EC 1.1.1.100
   H+ + NADPH + 8-methyl-3-oxo-decanoyl-ACP <=> NADP + 8-methyl-3-hydroxy-decanoyl-ACP  (cytosol)
   Genes: AP027764_1_2734

44. 10-methyl-3-oxo-dodecanoyl-ACP:NADP+ oxidoreductase, EC 1.1.1.100
   H+ + NADPH + 10-methyl-3-oxo-dodecanoyl-ACP <=> NADP + 10-methyl-3-hydroxy-dodecanoyl-ACP  (cytosol)
   Genes: AP027764_1_2734

45. 12-methyl-3-oxo-tetra-decanoyl-ACP:NADP+ oxidoreductase, EC 1.1.1.100
   H+ + NADPH + 12-methyl-3-oxo-tetra-decanoyl-ACP <=> NADP + 12-methyl-3-hydroxy-tetra-decanoyl-ACP  (cytosol)
   Genes: AP027764_1_2734

46. 14-methyl-3-oxo-hexa-decanoyl-ACP:NADP+ oxidoreductase, EC 1.1.1.100
   H+ + NADPH + 14-methyl-3-oxo-hexa-decanoyl-ACP <=> NADP + 14-methyl-3-hydroxy-hexa-decanoyl-ACP  (cytosol)
   Genes: AP027764_1_2734

47. 5-methyl-3-oxo-hexanoyl-ACP:NADP+ oxidoreductase, EC 1.1.1.100
   H+ + NADPH + 5-methyl-3-oxo-hexanoyl-ACP <=> NADP + 5-methyl-3-hydroxy-hexanoyl-ACP  (cytosol)
   Genes: AP027764_1_2734

48. 7-methyl-3-oxo-octanoyl-ACP:NADP+ oxidoreductase, EC 1.1.1.100
   H+ + NADPH + 7-methyl-3-oxo-octanoyl-ACP <=> NADP + 7-methyl-3-hydroxy-octanoyl-ACP  (cytosol)
   Genes: AP027764_1_2734

49. 9-methyl-3-oxo-decanoyl-ACP:NADP+ oxidoreductase, EC 1.1.1.100
   H+ + NADPH + 9-methyl-3-oxo-decanoyl-ACP <=> NADP + 9-methyl-3-hydroxy-decanoyl-ACP  (cytosol)
   Genes: AP027764_1_2734

50. 11-methyl-3-oxo-dodecanoyl-ACP:NADP+ oxidoreductase, EC 1.1.1.100
   H+ + NADPH + 11-methyl-3-oxo-dodecanoyl-ACP <=> NADP + 11-methyl-3-hydroxy-dodecanoyl-ACP  (cytosol)
   Genes: AP027764_1_2734

51. 13-methyl-3-oxo-tetra-decanoyl-ACP:NADP+ oxidoreductase, EC 1.1.1.100
   H+ + NADPH + 13-methyl-3-oxo-tetra-decanoyl-ACP <=> NADP + 13-methyl-3-hydroxy-tetra-decanoyl-ACP  (cytosol)
   Genes: AP027764_1_2734

52. 15-methyl-3-oxo-hexa-decanoyl-ACP:NADP+ oxidoreductase, EC 1.1.1.100
   H+ + NADPH + 15-methyl-3-oxo-hexa-decanoyl-ACP <=> NADP + 15-methyl-3-hydroxy-hexa-decanoyl-ACP  (cytosol)
   Genes: AP027764_1_2734

53. 4-methyl-3-oxo-pentanoyl-ACP:NADP+ oxidoreductase, EC 1.1.1.100
   H+ + NADPH + 4-methyl-3-oxo-pentanoyl-ACP <=> NADP + 4-methyl-3-hydroxy-pentanoyl-ACP  (cytosol)
   Genes: AP027764_1_2734

54. 6-methyl-3-oxo-heptanoyl-ACP:NADP+ oxidoreductase, EC 1.1.1.100
   H+ + NADPH + 6-methyl-3-oxo-heptanoyl-ACP <=> NADP + 6-methyl-3-hydroxy-heptanoyl-ACP  (cytosol)
   Genes: AP027764_1_2734

55. 8-methyl-3-oxo-nonanoyl-ACP:NADP+ oxidoreductase, EC 1.1.1.100
   H+ + NADPH + 8-methyl-3-oxo-nonanoyl-ACP <=> NADP + 8-methyl-3-hydroxy-nonanoyl-ACP  (cytosol)
   Genes: AP027764_1_2734

56. 10-methyl-3-oxo-undecanoyl-ACP:NADP+ oxidoreductase, EC 1.1.1.100
   H+ + NADPH + 10-methyl-3-oxo-undecanoyl-ACP <=> NADP + 10-methyl-3-hydroxy-undecanoyl-ACP  (cytosol)
   Genes: AP027764_1_2734

57. 12-methyl-3-oxo-tridecanoyl-ACP:NADP+ oxidoreductase, EC 1.1.1.100
   H+ + NADPH + 12-methyl-3-oxo-tridecanoyl-ACP <=> NADP + 12-methyl-3-hydroxy-tridecanoyl-ACP  (cytosol)
   Genes: AP027764_1_2734

58. 14-methyl-3-oxo-pentadecanoyl-ACP:NADP+ oxidoreductase, EC 1.1.1.100
   H+ + NADPH + 14-methyl-3-oxo-pentadecanoyl-ACP <=> NADP + 14-methyl-3-hydroxy-pentadecanoyl-ACP  (cytosol)
   Genes: AP027764_1_2734

59. 3-Hydroxyoctodecanoyl-ACP:NADP+ oxidoreductase, EC 1.1.1.100
   H+ + NADPH + 3-Oxooctodecanoyl-ACP <=> NADP + 3-Hydroxyoctodecanoyl-ACP  (cytosol)
   Genes: AP027764_1_2734

60. acyl-[acyl-carrier-protein]:NAD+ oxidoreductase, EC 1.3.1.9
   H+ + NADH + trans-2,3-Dehydroacyl-[acyl-carrier protein] => NAD + Acyl-[acyl-carrier protein]  (cytosol)
   Genes: AP027764_1_2554
   KEGG R01403; MetaNetX MNXR106970

61. Acyl-[acyl-carrier protein]:NADP+ oxidoreductase (A-specific), EC 1.3.1.10, 1.3.1.104, 1.3.1.39
   H+ + NADPH + trans-2,3-Dehydroacyl-[acyl-carrier protein] => NADP + Acyl-[acyl-carrier protein]  (cytosol)
   Genes: AP027764_1_2554
   KEGG R01404; MetaNetX MNXR106971

62. (3R)-3-Hydroxypalmitoyl-[acyl-carrier protein] hydro-lyase, EC 4.2.1.59
   R-3-hydroxypalmitoyl-acyl-carrierprotein- <=> H2O + 2-Hexadecenoyl-[acyl-carrier protein]  (cytosol)
   Genes: AP027764_1_2879 or AP027764_1_3636

63. rxn07579, EC 1.3.1.9
   H+ + NADH + (2E)-Octadecenoyl-[acp] => NAD + Stearoyl-[acyl-carrier protein]  (cytosol)
   Genes: AP027764_1_2554
   KEGG R07765; MetaNetX MNXR111353

64. 3-oxoacyl-[acyl-carrier-protein] synthase (n-C12:1), EC 2.3.1.179, 2.3.1.41
   H+ + Malonyl-acyl-carrierprotein- + cis-dec-3-enoyl-[acyl-carrier protein] => CO2 + ACP + 3-oxo-cis-dodec-5-enoyl-[acyl-carrier protein]  (cytosol)
   Genes: AP027764_1_1469 or AP027764_1_2732

65. 3-oxoacyl-[acyl-carrier-protein] reductase (n-C12:1), EC 1.1.1.100
   H+ + NADPH + 3-oxo-cis-dodec-5-enoyl-[acyl-carrier protein] <=> NADP + (R)-3-hydroxy-cis-dodec-5-enoyl-[acyl-carrier protein]  (cytosol)
   Genes: AP027764_1_2734

66. 3-hydroxyacyl-[acyl-carrier-protein] dehydratase (n-C12:1), EC 4.2.1.59
   (R)-3-hydroxy-cis-dodec-5-enoyl-[acyl-carrier protein] => H2O + trans-3-cis-5-dodecenoyl-[acyl-carrier protein]  (cytosol)
   Genes: AP027764_1_2879 or AP027764_1_3636

67. enoyl-[acyl-carrier-protein] reductase (NADH) (n-C12:1), EC 1.3.1.9
   H+ + NADH + trans-3-cis-5-dodecenoyl-[acyl-carrier protein] <=> NAD + cis-dodec-5-enoyl-[acyl-carrier protein]  (cytosol)
   Genes: AP027764_1_2554

68. 3-oxoacyl-[acyl-carrier-protein] synthase (n-C14:1), EC 2.3.1.179, 2.3.1.41
   H+ + Malonyl-acyl-carrierprotein- + cis-dodec-5-enoyl-[acyl-carrier protein] => CO2 + ACP + 3-oxo-cis-myristol-7-eoyl-[acyl-carrier protein]  (cytosol)
   Genes: AP027764_1_1469 or AP027764_1_2732

69. 3-oxoacyl-[acyl-carrier-protein] reductase (n-C14:1), EC 1.1.1.100
   H+ + NADPH + 3-oxo-cis-myristol-7-eoyl-[acyl-carrier protein] <=> NADP + (R)-3-hydroxy-cis-myristol-7-eoyl-[acyl-carrier protein]  (cytosol)
   Genes: AP027764_1_2734

70. 3-hydroxyacyl-[acyl-carrier-protein] dehydratase (n-C14:1), EC 4.2.1.59
   (R)-3-hydroxy-cis-myristol-7-eoyl-[acyl-carrier protein] => H2O + trans-3-cis-7-myristoleoyl-[acyl-carrier protein]  (cytosol)
   Genes: AP027764_1_2879 or AP027764_1_3636

71. enoyl-[acyl-carrier-protein] reductase (NADH) (n-C14:1), EC 1.3.1.9
   H+ + NADH + trans-3-cis-7-myristoleoyl-[acyl-carrier protein] <=> NAD + Tetradecenoyl-ACP  (cytosol)
   Genes: AP027764_1_2554

72. 3-oxoacyl-[acyl-carrier-protein] synthase (n-C16:1), EC 2.3.1.179, 2.3.1.41
   H+ + Malonyl-acyl-carrierprotein- + Tetradecenoyl-ACP => CO2 + ACP + 3-oxo-cis-palm-9-eoyl-[acyl-carrier protein]  (cytosol)
   Genes: AP027764_1_1469 or AP027764_1_2732

73. 3-oxoacyl-[acyl-carrier-protein] reductase (n-C16:1), EC 1.1.1.100
   H+ + NADPH + 3-oxo-cis-palm-9-eoyl-[acyl-carrier protein] <=> NADP + (R)-3-hydroxy-cis-palm-9-eoyl-[acyl-carrier protein]  (cytosol)
   Genes: AP027764_1_2734

74. 3-hydroxyacyl-[acyl-carrier-protein] dehydratase (n-C16:1), EC 4.2.1.59
   (R)-3-hydroxy-cis-palm-9-eoyl-[acyl-carrier protein] => H2O + trans-3-cis-9-palmitoleoyl-[acyl-carrier protein]  (cytosol)
   Genes: AP027764_1_2879 or AP027764_1_3636

75. enoyl-[acyl-carrier-protein] reductase (NADH) (n-C16:1), EC 1.3.1.9
   H+ + NADH + trans-3-cis-9-palmitoleoyl-[acyl-carrier protein] <=> NAD + Hexadecenoyl-ACP  (cytosol)
   Genes: AP027764_1_2554

76. 3-oxoacyl-[acyl-carrier-protein] synthase (n-C18:1), EC 2.3.1.179, 2.3.1.41
   H+ + Malonyl-acyl-carrierprotein- + Hexadecenoyl-ACP => CO2 + ACP + 3-oxo-cis-vacc-11-enoyl-[acyl-carrier protein]  (cytosol)
   Genes: AP027764_1_1469 or AP027764_1_2732

77. 3-oxoacyl-[acyl-carrier-protein] reductase (n-C18:1), EC 1.1.1.100
   H+ + NADPH + 3-oxo-cis-vacc-11-enoyl-[acyl-carrier protein] <=> NADP + (R)-3-hydroxy-cis-vacc-11-enoyl-[acyl-carrier protein]  (cytosol)
   Genes: AP027764_1_2734

78. 3-hydroxyacyl-[acyl-carrier-protein] dehydratase (n-C18:1), EC 4.2.1.59
   (R)-3-hydroxy-cis-vacc-11-enoyl-[acyl-carrier protein] => H2O + trans-3-cis-11-vacceoyl-[acyl-carrier protein]  (cytosol)
   Genes: AP027764_1_2879 or AP027764_1_3636

79. enoyl-[acyl-carrier-protein] reductase (NADH) (n-C18:1), EC 1.3.1.9
   H+ + NADH + trans-3-cis-11-vacceoyl-[acyl-carrier protein] <=> NAD + Octadecenoyl-ACP  (cytosol)
   Genes: AP027764_1_2554

80. enoyl-[acyl-carrier-protein] reductase (NADPH) (n-C18:1), EC 1.3.1.10, 1.3.1.104, 1.3.1.39
   H+ + NADPH + trans-3-cis-11-vacceoyl-[acyl-carrier protein] <=> NADP + Octadecenoyl-ACP  (cytosol)
   Genes: AP027764_1_2554

81. enoyl-[acyl-carrier-protein] reductase (NADPH) (n-C16:1), EC 1.3.1.10, 1.3.1.104, 1.3.1.39
   H+ + NADPH + trans-3-cis-9-palmitoleoyl-[acyl-carrier protein] <=> NADP + Hexadecenoyl-ACP  (cytosol)
   Genes: AP027764_1_2554

82. enoyl-[acyl-carrier-protein] reductase (NADPH) (n-C14:1), EC 1.3.1.10, 1.3.1.104, 1.3.1.39
   H+ + NADPH + trans-3-cis-7-myristoleoyl-[acyl-carrier protein] <=> NADP + Tetradecenoyl-ACP  (cytosol)
   Genes: AP027764_1_2554

83. enoyl-[acyl-carrier-protein] reductase (NADPH) (n-C12:1), EC 1.3.1.10, 1.3.1.104, 1.3.1.39
   H+ + NADPH + trans-3-cis-5-dodecenoyl-[acyl-carrier protein] <=> NADP + cis-dodec-5-enoyl-[acyl-carrier protein]  (cytosol)
   Genes: AP027764_1_2554

84. b-ketoacyl synthetase (Iso-C14:0), EC 2.3.1.179, 2.3.1.41
   12 H+ + 8 NADPH + 4 Malonyl-acyl-carrierprotein- + Iso-C6:0 ACP => 4 H2O + 4 CO2 + 8 NADP + 4 ACP + Iso-C14:0 ACP  (cytosol)
   Genes: AP027764_1_1469 or AP027764_1_2732

85. b-ketoacyl synthetase (Iso-C15:0), EC 2.3.1.179, 2.3.1.41
   12 H+ + 8 NADPH + 4 Malonyl-acyl-carrierprotein- + Iso-C7:0 ACP => 4 H2O + 4 CO2 + 8 NADP + 4 ACP + iso-C15:0 ACP  (cytosol)
   Genes: AP027764_1_1469 or AP027764_1_2732

86. b-ketoacyl synthetase (C15:0), EC 2.3.1.179, 2.3.1.41
   15 H+ + 10 NADPH + 5 Malonyl-acyl-carrierprotein- + Fatty Acid (n-C5:0 ACP) => 5 H2O + 5 CO2 + 10 NADP + 5 ACP + pentadecanoyl-ACP (n-C15:0ACP)  (cytosol)
   Genes: AP027764_1_1469 or AP027764_1_2732

87. b-ketoacyl synthetase (Iso-C16:0), EC 2.3.1.179, 2.3.1.41
   15 H+ + 10 NADPH + 5 Malonyl-acyl-carrierprotein- + Iso-C6:0 ACP => 5 H2O + 5 CO2 + 10 NADP + 5 ACP + Iso-C16:0 ACP  (cytosol)
   Genes: AP027764_1_1469 or AP027764_1_2732

88. b-ketoacyl synthetase (C17:0), EC 2.3.1.179, 2.3.1.41
   18 H+ + 12 NADPH + 6 Malonyl-acyl-carrierprotein- + Fatty Acid (n-C5:0 ACP) => 6 H2O + 6 CO2 + 12 NADP + 6 ACP + heptadecanoyl-ACP (n-C17:0ACP)  (cytosol)
   Genes: AP027764_1_1469 or AP027764_1_2732

Subsystem: fatty acid elongation -- saturated